Citrate cycle (TCA cycle) - Streptomyces sp. CCM_MD2014
KEGG pathway strd00020
Organism: Streptomyces sp. CCM_MD2014 (Prokaryotes > Bacteria > Actinomycetota > Streptomyces)
Projected from a reference pathway through KEGG orthologs, so not all of it need apply to this organism.
Class: Metabolism > Carbohydrate metabolism

The citrate cycle (TCA cycle, Krebs cycle) is an important aerobic pathway for the final steps of the oxidation of carbohydrates and fatty acids. The cycle starts with acetyl-CoA, the activated form of acetate, derived from glycolysis and pyruvate oxidation for carbohydrates and from beta oxidation of fatty acids. The two-carbon acetyl group in acetyl-CoA is transferred to the four-carbon compound of oxaloacetate to form the six-carbon compound of citrate. In a series of reactions two carbons in citrate are oxidized to CO2 and the reaction pathway supplies NADH for use in the oxidative phosphorylation and other metabolic processes. The pathway also supplies important precursor metabolites including 2-oxoglutarate. At the end of the cycle the remaining four-carbon part is transformed back to oxaloacetate. According to the genome sequence data, many organisms seem to lack genes for the full cycle, but contain genes for specific segments.

## Citrate cycle (TCA cycle, Krebs cycle) (module M00009, complete in this genome)
(1) Acetyl-CoA + Oxaloacetate <=> Citrate. Citrate + CoA <=> Acetyl-CoA + H2O + Oxaloacetate (R00351, EC 2.3.3.1). Catalysed by citrate synthase: NI25_22200, NI25_10035, NI25_10040, NI25_25265.
(2) Citrate <=> Isocitrate. Citrate <=> cis-Aconitate + H2O (R01325, EC 4.2.1.3). Catalysed by aconitate hydratase: acnA (NI25_09355). Then: Isocitrate <=> cis-Aconitate + H2O (R01900, EC 4.2.1.3). Catalysed by aconitate hydratase: acnA. Alternatively: Citrate <=> Isocitrate (R01324, EC 4.2.1.3). Catalysed by aconitate hydratase: acnA.
(3) Isocitrate => 2-Oxoglutarate. Isocitrate + NADP+ <=> Oxalosuccinate + NADPH + H+ (R01899, EC 1.1.1.42). Catalysed by isocitrate dehydrogenase: NI25_04180. Then: Oxalosuccinate <=> 2-Oxoglutarate + CO2 (R00268, EC 1.1.1.42). Catalysed by isocitrate dehydrogenase: NI25_04180. Alternatively: Isocitrate + NADP+ <=> 2-Oxoglutarate + CO2 + NADPH + H+ (R00267, EC 1.1.1.42). Catalysed by isocitrate dehydrogenase: NI25_04180.
(4) 2-Oxoglutarate + Enzyme N6-(lipoyl)lysine => [Dihydrolipoyllysine-residue succinyltransferase] S-succinyldihydrolipoyllysine. 2-Oxoglutarate + Thiamin diphosphate <=> 3-Carboxy-1-hydroxypropyl-ThPP + CO2 (R00621, EC 1.2.4.2). Catalysed by multifunctional 2-oxoglutarate metabolism enzyme: kgd (NI25_12770). Then: 3-Carboxy-1-hydroxypropyl-ThPP + Enzyme N6-(lipoyl)lysine <=> [Dihydrolipoyllysine-residue succinyltransferase] S-succinyldihydrolipoyllysine + Thiamin diphosphate (R03316, EC 1.2.4.2). Catalysed by multifunctional 2-oxoglutarate metabolism enzyme: kgd. Alternatively: 2-Oxoglutarate + Enzyme N6-(lipoyl)lysine <=> [Dihydrolipoyllysine-residue succinyltransferase] S-succinyldihydrolipoyllysine + CO2 (R01700, EC 1.2.4.2). Catalysed by multifunctional 2-oxoglutarate metabolism enzyme: kgd.
(5) [Dihydrolipoyllysine-residue succinyltransferase] S-succinyldihydrolipoyllysine <=> Succinyl-CoA + Enzyme N6-(dihydrolipoyl)lysine. Succinyl-CoA + Enzyme N6-(dihydrolipoyl)lysine <=> CoA + [Dihydrolipoyllysine-residue succinyltransferase] S-succinyldihydrolipoyllysine (R02570, EC 2.3.1.61). Catalysed by multifunctional 2-oxoglutarate metabolism enzyme: kgd.
(6) Enzyme N6-(dihydrolipoyl)lysine <=> Enzyme N6-(lipoyl)lysine. Enzyme N6-(dihydrolipoyl)lysine + NAD+ <=> Enzyme N6-(lipoyl)lysine + NADH + H+ (R07618, EC 1.8.1.4). Catalysed by dihydrolipoyl dehydrogenase: NI25_28270.
* Alternative to steps 4-5: 2-Oxoglutarate <=> Succinyl-CoA. 2 Reduced ferredoxin + Succinyl-CoA + CO2 + 2 H+ <=> 2 Oxidized ferredoxin + 2-Oxoglutarate + CoA (R01197, EC 1.2.7.11, 1.2.7.3). Catalysed by 2-oxoglutarate/2-oxoacid ferredoxin oxidoreductase subunit alpha: NI25_15990; 2-oxoglutarate/2-oxoacid ferredoxin oxidoreductase subunit beta: NI25_15995.
(7) Succinyl-CoA <=> Succinate. ATP + Succinate + CoA <=> ADP + Orthophosphate + Succinyl-CoA (R00405, EC 6.2.1.5). Catalysed by succinyl-CoA synthetase alpha subunit: NI25_05470, NI25_14885; succinyl-CoA synthetase beta subunit: NI25_05475, NI25_14890.
(8) Succinate <=> Fumarate. Quinone + Succinate <=> Hydroquinone + Fumarate (R02164, EC 1.3.5.1). Catalysed by succinate dehydrogenase flavoprotein subunit: NI25_14670, sdhA (NI25_13630), sdhA (NI25_03205); succinate dehydrogenase iron-sulfur subunit: NI25_14675, NI25_13635, NI25_03200; succinate dehydrogenase cytochrome b subunit: NI25_14660, NI25_03210; succinate dehydrogenase membrane anchor subunit: NI25_14665.
(9) Fumarate <=> (S)-Malate. (S)-Malate <=> Fumarate + H2O (R01082, EC 4.2.1.2). Catalysed by fumarate hydratase, class I: NI25_13795; fumarate hydratase, class II: aspA (NI25_13805).
(10) (S)-Malate <=> Oxaloacetate. (S)-Malate + NAD+ <=> Oxaloacetate + NADH + H+ (R00342, EC 1.1.1.37). Catalysed by malate dehydrogenase: NI25_14820.

## Pyruvate oxidation, pyruvate => acetyl-CoA (module M00307, complete in this genome)
(1) Pyruvate + Thiamin diphosphate => 2-(alpha-Hydroxyethyl)thiamine diphosphate. Pyruvate + Thiamin diphosphate <=> 2-(alpha-Hydroxyethyl)thiamine diphosphate + CO2 (R00014, EC 1.2.4.1). Catalysed by pyruvate dehydrogenase E1 component: NI25_28255, NI25_27210.
(2) 2-(alpha-Hydroxyethyl)thiamine diphosphate + Enzyme N6-(lipoyl)lysine <=> [Dihydrolipoyllysine-residue acetyltransferase] S-acetyldihydrolipoyllysine + Thiamin diphosphate (R03270, EC 1.2.4.1). Catalysed by pyruvate dehydrogenase E1 component: NI25_28255, NI25_27210.
(3) [Dihydrolipoyllysine-residue acetyltransferase] S-acetyldihydrolipoyllysine <=> Acetyl-CoA + Enzyme N6-(dihydrolipoyl)lysine. Acetyl-CoA + Enzyme N6-(dihydrolipoyl)lysine <=> CoA + [Dihydrolipoyllysine-residue acetyltransferase] S-acetyldihydrolipoyllysine (R02569, EC 2.3.1.12). Catalysed by pyruvate dehydrogenase E2 component (dihydrolipoyllysine-residue acetyltransferase): NI25_28265.
* Alternative to steps 1-3: Pyruvate => Acetyl-CoA. Pyruvate + CoA + NAD+ <=> Acetyl-CoA + CO2 + NADH + H+ (R00209, EC 1.2.1.104). Catalysed by pyruvate dehydrogenase E1 component: NI25_28255, NI25_27210; dihydrolipoyl dehydrogenase: NI25_28270; pyruvate dehydrogenase E2 component (dihydrolipoyllysine-residue acetyltransferase): NI25_28265. Alternatively: 2 Reduced ferredoxin + Acetyl-CoA + CO2 + 2 H+ <=> 2 Oxidized ferredoxin + Pyruvate + CoA (R01196, EC 1.2.7.11). Catalysed by 2-oxoglutarate/2-oxoacid ferredoxin oxidoreductase subunit alpha: NI25_15990; 2-oxoglutarate/2-oxoacid ferredoxin oxidoreductase subunit beta: NI25_15995.
(4) Enzyme N6-(dihydrolipoyl)lysine <=> Enzyme N6-(lipoyl)lysine. Reaction R07618 (NI25_28270), as in step 6 of module M00009.

## Further reactions
* Oxaloacetate => Phosphoenolpyruvate. GTP + Oxaloacetate <=> GDP + Phosphoenolpyruvate + CO2 (R00431, EC 4.1.1.32). Catalysed by phosphoenolpyruvate carboxykinase (GTP): NI25_14025.
* Oxaloacetate => Phosphoenolpyruvate. ITP + Oxaloacetate <=> IDP + Phosphoenolpyruvate + CO2 (R00726, EC 4.1.1.32). Catalysed by phosphoenolpyruvate carboxykinase (GTP): NI25_14025.
* Pyruvate => Oxaloacetate. ATP + Pyruvate + HCO3- <=> ADP + Orthophosphate + Oxaloacetate (R00344, EC 6.4.1.1). Catalysed by pyruvate carboxylase: NI25_01285.

## Compounds on the reference map, across all species
Pyruvate; Acetyl-CoA; 2-Oxoglutarate; Oxaloacetate; Succinate; Thiamin diphosphate; Phosphoenolpyruvate; Succinyl-CoA; Fumarate; (S)-Malate; Citrate; Isocitrate; cis-Aconitate; 2-(alpha-Hydroxyethyl)thiamine diphosphate; Oxalosuccinate; 3-Carboxy-1-hydroxypropyl-ThPP; Enzyme N6-(lipoyl)lysine; Enzyme N6-(dihydrolipoyl)lysine; [Dihydrolipoyllysine-residue succinyltransferase] S-succinyldihydrolipoyllysine; [Dihydrolipoyllysine-residue acetyltransferase] S-acetyldihydrolipoyllysine

## Modules complete in this genome
* Citrate cycle, first carbon oxidation, oxaloacetate => 2-oxoglutarate (M00010)
* Citrate cycle, second carbon oxidation, 2-oxoglutarate => oxaloacetate (M00011)
* Gluconeogenesis, oxaloacetate => fructose-6P (M00003)
* Citrate cycle (TCA cycle, Krebs cycle) (M00009)
* Pyruvate oxidation, pyruvate => acetyl-CoA (M00307)

## Related pathways
* Glycolysis / Gluconeogenesis; Ascorbate and aldarate metabolism; Fatty acid biosynthesis; Fatty acid degradation; Oxidative phosphorylation; Arginine biosynthesis; Alanine, aspartate and glutamate metabolism; Valine, leucine and isoleucine degradation; Tyrosine metabolism; D-Amino acid metabolism; Glyoxylate and dicarboxylate metabolism
